Pathway: Carbon metabolism - Rickettsia oklahomensis
KEGG pathway rof01200
Organism: Rickettsia oklahomensis (Prokaryotes > Bacteria > Alphaproteobacteria > Rickettsia)
The steps and any description are KEGG's general ones. This genome's genes are matched to them by orthology.
Only part of this genome's gene assignments is listed here.
Class: Pathway map

Carbon metabolism is the most basic aspect of life. This map presents an overall view of central carbon metabolism, where the number of carbons is shown for each compound denoted by a circle, excluding a cofactor (CoA, CoM, THF, or THMPT) that is replaced by an asterisk. The map contains carbon utilization pathways of glycolysis (map00010), pentose phosphate pathway (map00030), and citrate cycle (map00020), and six known carbon fixation pathways (map00710 and map00720) as well as some pathways of methane metabolism (map00680). The six carbon fixation pathways are: (1) reductive pentose phosphate cycle (Calvin cycle) in plants and cyanobacteria that perform oxygenic photosynthesis, (2) reductive citrate cycle in photosynthetic green sulfur bacteria and some chemolithoautotrophs, (3) 3-hydroxypropionate bi-cycle in photosynthetic green nonsulfur bacteria, two variants of 4-hydroxybutyrate pathways in Crenarchaeota called (4) hydroxypropionate-hydroxybutyrate cycle and (5) dicarboxylate-hydroxybutyrate cycle, and (6) reductive acetyl-CoA pathway in methanogenic bacteria.

Citrate cycle, second carbon oxidation, 2-oxoglutarate => oxaloacetate (module M00011, complete in this genome):
1) 2-Oxoglutarate + Enzyme N6-(lipoyl)lysine => [Dihydrolipoyllysine-residue succinyltransferase] S-succinyldihydrolipoyllysine. Reaction R00621 then R03316 or R01700.
2) [Dihydrolipoyllysine-residue succinyltransferase] S-succinyldihydrolipoyllysine => Succinyl-CoA + Enzyme N6-(dihydrolipoyl)lysine. Succinyl-CoA + Enzyme N6-(dihydrolipoyl)lysine <=> CoA + [Dihydrolipoyllysine-residue succinyltransferase] S-succinyldihydrolipoyllysine (R02570, EC 2.3.1.61). Catalysed by 2-oxoglutarate dehydrogenase E2 component (dihydrolipoamide succinyltransferase): odhB (AAGW17_02450).
3) Enzyme N6-(dihydrolipoyl)lysine => Enzyme N6-(lipoyl)lysine. Enzyme N6-(dihydrolipoyl)lysine + NAD+ <=> Enzyme N6-(lipoyl)lysine + NADH + H+ (R07618, EC 1.8.1.4). Catalysed by dihydrolipoyl dehydrogenase: lpdA (AAGW17_01055), lpdA (AAGW17_04660).
4) Succinyl-CoA <=> Succinate. ATP + Succinate + CoA <=> ADP + Orthophosphate + Succinyl-CoA (R00405, EC 6.2.1.5). Catalysed by succinyl-CoA synthetase alpha subunit: sucD (AAGW17_03945); succinyl-CoA synthetase beta subunit: sucC (AAGW17_03950).
5) Succinate <=> Fumarate. Quinone + Succinate <=> Hydroquinone + Fumarate (R02164, EC 1.3.5.1). Catalysed by succinate dehydrogenase flavoprotein subunit: sdhA (AAGW17_02190); succinate dehydrogenase cytochrome b subunit: sdhC (AAGW17_02180); succinate dehydrogenase membrane anchor subunit: sdhD (AAGW17_02185).
6) Fumarate <=> (S)-Malate. (S)-Malate <=> Fumarate + H2O (R01082, EC 4.2.1.2). Catalysed by fumarate hydratase, class II: fumC (AAGW17_00365).
7) (S)-Malate <=> Oxaloacetate. (S)-Malate + NAD+ <=> Oxaloacetate + NADH + H+ (R00342, EC 1.1.1.37). Catalysed by malate dehydrogenase: mdh (AAGW17_03635).

Further reactions:
- Propanoyl-CoA => (S)-Methylmalonyl-CoA. ATP + Propanoyl-CoA + HCO3- <=> ADP + Orthophosphate + (S)-Methylmalonyl-CoA (R01859, EC 6.4.1.3). Catalysed by propionyl-CoA carboxylase beta subunit: AAGW17_00125.
- D-Ribose 5-phosphate <=> D-Ribulose 5-phosphate (R01056, EC 5.3.1.6). Catalysed by ribose 5-phosphate isomerase B: rpiB (AAGW17_03205).
- Pyruvate => Phosphoenolpyruvate. ATP + Pyruvate + Orthophosphate <=> AMP + Phosphoenolpyruvate + Diphosphate (R00206, EC 2.7.9.1). Catalysed by pyruvate, orthophosphate dikinase: ppdK (AAGW17_04415).
- Glycine => L-Serine. 5,10-Methylenetetrahydrofolate + Glycine + H2O <=> Tetrahydrofolate + L-Serine (R00945, EC 2.1.2.1). Catalysed by glycine hydroxymethyltransferase: glyA (AAGW17_00705).
- Glycine => Ammonia. Glycine + Tetrahydrofolate + NAD+ <=> 5,10-Methylenetetrahydrofolate + Ammonia + CO2 + NADH + H+ (R01221, EC 1.4.1.27). Catalysed by dihydrolipoyl dehydrogenase: lpdA.
- 10-Formyltetrahydrofolate => 5,10-Methenyltetrahydrofolate. 5,10-Methenyltetrahydrofolate + H2O <=> 10-Formyltetrahydrofolate + H+ (R01655, EC 3.5.4.9). Catalysed by methylenetetrahydrofolate dehydrogenase (NADP+) / methenyltetrahydrofolate cyclohydrolase: folD (AAGW17_04535).
- 5,10-Methenyltetrahydrofolate => 5,10-Methylenetetrahydrofolate. 5,10-Methylenetetrahydrofolate + NADP+ <=> 5,10-Methenyltetrahydrofolate + NADPH (R01220, EC 1.5.1.5). Catalysed by methylenetetrahydrofolate dehydrogenase (NADP+) / methenyltetrahydrofolate cyclohydrolase: folD.
- Dihydrolipoylprotein => Lipoylprotein. Dihydrolipoylprotein + NAD+ <=> Lipoylprotein + NADH + H+ (R03815, EC 1.8.1.4). Catalysed by dihydrolipoyl dehydrogenase: lpdA.
- Citrate <=> Isocitrate (R01324, EC 4.2.1.3). Catalysed by aconitate hydratase A / 2-methylisocitrate dehydratase: acnA (AAGW17_01025).
- (Z)-But-2-ene-1,2,3-tricarboxylate <=> (2S,3R)-3-Hydroxybutane-1,2,3-tricarboxylate. (2S,3R)-3-Hydroxybutane-1,2,3-tricarboxylate <=> (Z)-But-2-ene-1,2,3-tricarboxylate + H2O (R04425, EC 4.2.1.99). Catalysed by aconitate hydratase A / 2-methylisocitrate dehydratase: acnA.
- Pyruvate => Acetyl-CoA. Pyruvate + CoA + NAD+ <=> Acetyl-CoA + CO2 + NADH + H+ (R00209, EC 1.2.1.104). Catalysed by pyruvate dehydrogenase E1 component subunit alpha: pdhA (AAGW17_03010); dihydrolipoyl dehydrogenase: lpdA.
- 2-Oxoglutarate => Succinyl-CoA. 2-Oxoglutarate + CoA + NAD+ <=> Succinyl-CoA + CO2 + NADH + H+ (R08549, EC 1.2.1.105). Catalysed by dihydrolipoyl dehydrogenase: lpdA; 2-oxoglutarate dehydrogenase E2 component (dihydrolipoamide succinyltransferase): odhB.

Modules complete in this genome:
- Citrate cycle, first carbon oxidation, oxaloacetate => 2-oxoglutarate (M00010)
- Citrate cycle, second carbon oxidation, 2-oxoglutarate => oxaloacetate (M00011)
- CAM (Crassulacean acid metabolism), light (M00169)
